Inositol phosphate metabolism in Cellulomonas fimi ATCC 484
Subsystem of KBase model GCF_000212695.1, a genome-scale metabolic model of Cellulomonas fimi ATCC 484. It holds 3 reactions and 2 genes.
The model file names no subsystems; reactions are grouped by the subsystem or pathway that their identifiers have in BiGG, VMH, KEGG or MetaCyc, so a group may be only a fragment of its pathway.

1. 1D-myo-Inositol 1-phosphate phosphohydrolase, EC 3.1.3.25
   H2O + Inositol 1-phosphate => Phosphate + L-Inositol  (cytosol)
   Genes: CELF_RS10870

2. myo-Inositol-1-phosphate synthase
   Inositol 1-phosphate <=> D-glucose-6-phosphate  (cytosol)
   Genes: CELF_RS19125

3. 1D-myo-Inositol 4-phosphate phosphohydrolase, EC 3.1.3.25
   H2O + Inositol 4-phosphate => Phosphate + L-Inositol  (cytosol)
   Genes: CELF_RS10870

Genes: CELF_RS10870, CELF_RS19125